One subsystem of CP022561 (sDiegoMart/coralme), a genome-scale metabolic model of an organism or community that the file does not name: 7 reactions and 7 genes.
The model file names no subsystems; reactions are grouped by the subsystem or pathway that their identifiers have in BiGG, VMH, KEGG or MetaCyc, so a group may be only a fragment of its pathway.

1. Histidyl-tRNA synthetase, EC 6.1.1.21
   ATP + L-Histidine + TRNA(His) → AMP + Diphosphate + L-Histidyl-tRNA(His)  (cytosol)
   Genes: G_PA14_14890

2. Methionyl-tRNA synthetase, EC 6.1.1.10
   ATP + L-Methionine + TRNA(Met) → AMP + Diphosphate + L-Methionyl-tRNA (Met)  (cytosol)
   Genes: G_PA14_19050

3. Tryptophanyl-tRNA synthetase, EC 6.1.1.2
   ATP + L-Tryptophan + TRNA(Trp) → AMP + Diphosphate + L-Tryptophanyl-tRNA(Trp)  (cytosol)
   Genes: G_PA14_57670

4. Leucyl-tRNA synthetase, EC 6.1.1.4
   ATP + L-Leucine + TRNA(Leu) → AMP + Diphosphate + L-Leucyl-tRNA(Leu)  (cytosol)
   Genes: G_PA14_12230

5. Tyrosyl-tRNA synthetase, EC 6.1.1.1
   ATP + L-Tyrosine + TRNA(Tyr) → AMP + Diphosphate + L-Tyrosyl-tRNA(Tyr)  (cytosol)
   Genes: G_PA14_08560

6. Arginyl-tRNA synthetase, EC 6.1.1.19
   ATP + L-Arginine + TRNA(Arg) → AMP + Diphosphate + L-Arginyl-tRNA(Arg)  (cytosol)
   Genes: G_PA14_66750

7. Threonyl-tRNA synthetase, EC 6.1.1.3
   ATP + L-Threonine + TRNA(Thr) → AMP + Diphosphate + L-Threonyl-tRNA(Thr)  (cytosol)
   Genes: G_PA14_28650

Subsystem: tRNA charging